One subsystem of Path2Models BMID000000140692, a genome-scale metabolic model of Ignicoccus hospitalis (strain KIN4/I / DSM 18386 / JCM 14125): 18 reactions and 19 genes.
The model assigns no subsystems; reactions are grouped by the KEGG pathway of their KEGG reaction, so a group may be only a fragment of its pathway. Arrows are two-way because the pipeline did not curate directions.

reaction | equation | compartment | EC | gene rule | PMID
D-fructose-1,6-bisphosphate D-glyceraldehyde-3-phosphate-lyase (glycerone-phosphate-forming) | D-fructofuranose 1,6-bisphosphate(4-) ⇌ D-glyceraldehyde 3-phosphate + glycerone phosphate | intracellular | 4.1.2.13 | fbp | -
D-glyceraldehyde-3-phosphate aldose-ketose-isomerase | glycerone phosphate ⇌ D-glyceraldehyde 3-phosphate | intracellular | 5.3.1.1 | tpiA or MetaCyc_GHYN_718_MONOMER | -
D-glyceraldehyde-3-phosphate:NAD+ oxidoreductase (phosphorylating) | H(+) + NADH(2-) + 3-phosphonato-D-glyceroyl phosphate(4-) ⇌ D-glyceraldehyde 3-phosphate + NAD(+) + phosphate | intracellular | 1.2.1.12, 1.2.1.13, 1.2.1.59 | IGNI_RS05150 or MetaCyc_GHYN_1031_MONOMER | -
D-glyceraldehyde-3-phosphate:NADP+ oxidoreductase (phosphorylating) | H(+) + 3-phosphonato-D-glyceroyl phosphate(4-) + NADPH ⇌ NADP(+) + D-glyceraldehyde 3-phosphate + phosphate | intracellular | 1.2.1.13, 1.2.1.59 | IGNI_RS05150 | -
Sedoheptulose-7-phosphate:D-glyceraldehyde-3-phosphate glycolaldehyde transferase | sedoheptulose 7-phosphate(2-) + D-glyceraldehyde 3-phosphate ⇌ D-xylulose 5-phosphate(2-) + D-ribose 5-phosphate | intracellular | 2.2.1.1 | IGNI_RS04595 or IGNI_RS06520 or MetaCyc_GHYN_917_MONOMER or MetaCyc_GHYN_1302_MONOMER | -
D-ribose-5-phosphate aldose-ketose-isomerase | D-ribulose 5-phosphate(2-) ⇌ D-ribose 5-phosphate | intracellular | 5.3.1.20, 5.3.1.6 | rpiA or MetaCyc_GHYN_442_MONOMER | -
D-Fructose 6-phosphate:D-glyceraldehyde-3-phosphate glycolaldehyde transferase | D-xylulose 5-phosphate(2-) + D-erythrose 4-phosphate(2-) ⇌ D-glyceraldehyde 3-phosphate + beta-D-fructofuranose 6-phosphate(2-) | intracellular | 2.2.1.1 | IGNI_RS04595 or IGNI_RS06520 or MetaCyc_GHYN_917_MONOMER or MetaCyc_GHYN_1302_MONOMER | -
D-Fructose-1,6-bisphosphate 1-phosphohydrolase | H2O + D-fructofuranose 1,6-bisphosphate(4-) ⇌ beta-D-fructofuranose 6-phosphate(2-) + phosphate | intracellular | 3.1.3.11 | fbp | -
(S)-malate:NADP+ oxidoreductase | H(+) + oxaloacetate + NADPH ⇌ NADP(+) + (S)-malate | intracellular | 1.1.1.299, 1.1.1.82 | IGNI_RS06500 | -
(S)-malate:NAD+ oxidoreductase | H(+) + NADH(2-) + oxaloacetate ⇌ NAD(+) + (S)-malate | intracellular | 1.1.1.299, 1.1.1.37, 1.1.1.38 | IGNI_RS06500 or MetaCyc_GHYN_1298_MONOMER | -
(S)-Malate:NADP+ oxidoreductase(oxaloacetate-decarboxylating) | CO(2) + pyruvate + NADPH ⇌ NADP(+) + (S)-malate | intracellular | 1.1.1.38, 1.1.1.39, 1.1.1.40, 4.1.1.3 | - | -
(S)-malate:NAD+ oxidoreductase (decarboxylating) | NAD(+) + (S)-malate ⇌ NADH(2-) + CO(2) + pyruvate | intracellular | 1.1.1.38, 1.1.1.39, 1.1.1.40, 4.1.1.3 | - | -
phosphate:oxaloacetate carboxy-lyase (adding phosphate;phosphoenolpyruvate-forming) | H(+) + oxaloacetate + phosphate ⇌ CO(2) + H2O + phosphoenolpyruvate | intracellular | 4.1.1.31 | ppcA | -
ATP:oxaloacetate carboxy-lyase (transphosphorylating;phosphoenolpyruvate-forming) | CO(2) + ADP + phosphoenolpyruvate ⇌ ATP + oxaloacetate | intracellular | 4.1.1.49 | ppcA or MetaCyc_GHYN_353_MONOMER | -
L-Aspartate:2-oxoglutarate aminotransferase | oxaloacetate + L-glutamate ⇌ 2-oxoglutarate + L-aspartate(1-) | intracellular | 2.6.1.1 | IGNI_RS02100 or MetaCyc_GHYN_972_MONOMER | -
L-Alanine:2-oxoglutarate aminotransferase | pyruvate + L-glutamate ⇌ 2-oxoglutarate + L-alanine zwitterion | intracellular | 2.6.1.2 | IGNI_RS02100 | -
Sedoheptulose 1,7-bisphosphate D-glyceraldehyde-3-phosphate-lyase | D-erythrose 4-phosphate(2-) + glycerone phosphate ⇌ sedoheptulose 1,7-bisphosphate(4-) | intracellular | 4.1.2.-, 4.1.2.13 | fbp | -
ATP:3-phospho-D-glycerate 1-phosphotransferase | 3-phosphonato-D-glyceroyl phosphate(4-) + ADP ⇌ 3-phospho-D-glycerate + ATP | intracellular | 2.7.2.3 | IGNI_RS01415 or MetaCyc_GHYN_285_MONOMER | -

Genes: fbp, tpiA, MetaCyc_GHYN_718_MONOMER, IGNI_RS01415, MetaCyc_GHYN_285_MONOMER, IGNI_RS05150, MetaCyc_GHYN_1031_MONOMER, IGNI_RS06500, MetaCyc_GHYN_1298_MONOMER, IGNI_RS04595, IGNI_RS06520, MetaCyc_GHYN_917_MONOMER, MetaCyc_GHYN_1302_MONOMER, rpiA, MetaCyc_GHYN_442_MONOMER, IGNI_RS02100, MetaCyc_GHYN_972_MONOMER, ppcA, MetaCyc_GHYN_353_MONOMER

Subsystem: Carbon fixation in photosynthetic organisms